One subsystem of Psychrobacter_sp_A36_bc80_testmultiplegenomes (TheMEMOLab/SalmonMicrobialGenomeAtlas_SMGA), a genome-scale metabolic model of an organism or community that the file does not name: 5 reactions and 4 genes.
The model file names no subsystems; reactions are grouped by the subsystem or pathway that their identifiers have in BiGG, VMH, KEGG or MetaCyc, so a group may be only a fragment of its pathway.

1. biotin CoA ligase AMP forming, EC 6.2.1.11, 6.3.4.10, 6.3.4.11
   ATP + Biotin => Diphosphate + Biotinyl 5 AMP  (cytosol)
   Genes: Psychrobacter_sp._A36_bc80__testmultiplegenomes.RAST.CDS.92

2. Biotinyl 5 AMP apo carboxylase ligase AMP forming, EC 6.3.4.10, 6.3.4.11, 6.3.4.15
   Biotinyl 5 AMP + Apocarboxylase (Lys residue) <=> H+ + AMP + Holocarboxylase (biotin covalent bound to Lys residue of apoC)  (cytosol)
   Genes: Psychrobacter_sp._A36_bc80__testmultiplegenomes.RAST.CDS.92

3. 6 Carboxyhexanoyl CoA L alanine C carboxyhexanoyltransferase decarboxylating, EC 2.3.1.47
   H+ + L-Alanine + Pimeloyl-CoA => CO2 + CoA + 8-Amino-7-oxononanoate  (cytosol)
   Genes: Psychrobacter_sp._A36_bc80__testmultiplegenomes.RAST.CDS.733

4. S Adenosyl L methionine 8 amino 7 oxononanoate aminotransferase, EC 2.6.1.62
   S-Adenosyl-L-methionine + 8-Amino-7-oxononanoate <=> S-Adenosyl-4-methylthio-2-oxobutanoate + 7,8-Diaminononanoate  (cytosol)
   Genes: Psychrobacter_sp._A36_bc80__testmultiplegenomes.RAST.CDS.67

5. 7 8 Diaminononanoate carbon dioxide cyclo ligase, EC 6.3.3.3
   ATP + CO2 + 7,8-Diaminononanoate => 3 H+ + ADP + Phosphate + Dethiobiotin  (cytosol)
   Genes: Psychrobacter_sp._A36_bc80__testmultiplegenomes.RAST.CDS.66

Subsystem: Biotin metabolism